Pathway: Sulfur cycle - Bacillus mycoides ATCC 6462
KEGG pathway bmyo01320
Organism: Bacillus mycoides ATCC 6462 (Prokaryotes > Bacteria > Bacilli > Bacillus)
The steps and any description are KEGG's general ones. This genome's genes are matched to them by orthology.
Class: Pathway map

## Assimilatory sulfate reduction, sulfate => H2S (module M00176, partly present)
Step 1: Sulfate => Adenylyl sulfate. ATP + Sulfate <=> Diphosphate + Adenylyl sulfate (R00529, EC 2.7.7.4). Catalysed by sulfate adenylyltransferase: sat (BG05_4469).
Step 2: Adenylyl sulfate => 3'-Phosphoadenylyl sulfate. ATP + Adenylyl sulfate <=> ADP + 3'-Phosphoadenylyl sulfate (R00509, EC 2.7.1.25). Catalysed by adenylylsulfate kinase: cysC (BG05_4468).
Step 3: 3'-Phosphoadenylyl sulfate => Sulfite. Thioredoxin + 3'-Phosphoadenylyl sulfate <=> Thioredoxin disulfide + Sulfite + Adenosine 3',5'-bisphosphate (R02021, EC 1.8.4.8). Catalysed by phosphoadenosine phosphosulfate reductase: BG05_4470.
Step 4: Sulfite => Hydrogen sulfide. Hydrogen sulfide + 3 NADP+ + 3 H2O <=> Sulfite + 3 NADPH + 3 H+ (R00858, EC 1.8.1.2). Catalysed by sulfite reductase (NADPH) flavoprotein alpha-component: BG05_1282.

## Further reactions
* Hydrogen sulfide => L-Cysteine. O-Acetyl-L-serine + Hydrogen sulfide <=> L-Cysteine + Acetate (R00897, EC 2.5.1.47). Catalysed by cysteine synthase: cysK (BG05_4143), cysK (BG05_437).

## Other genes on the map
* BG05_1674: doxX family protein [K16937; EC 1.8.5.2]
* BG05_316: TQO small subunit DoxD family protein [K16937; EC 1.8.5.2]

## Modules complete in this genome
* Cysteine biosynthesis, serine => cysteine (M00021)
